# TCA Cycle (SMP0509650)

Organism: Escherichia coli DORA_B_14
Category: Metabolite Pathway / Metabolic
Propagated by homology from SMP0000802

## Description
The citric acid cycle (also named tricarboxylic acid (TCA) cycle or the Krebs cycle), is a collection of 9 enzyme-catalyzed chemical reactions that occur in all living cells undergoing aerobic respiration. The citric acid cycle itself was officially identified in 1937 by Hans Adolf Krebs, who received the Nobel Prize for this discovery in 1953. In eukaryotes, the citric acid cycle occurs in the mitochondria. In prokaryotes, the TCA cycle occurs in the cytoplasm. The TCA cycle starts with acetyl-CoA, which is the “fuel†for the entire cycle. This important molecule comes from the breakdown of glycogen (a stored form of glucose), fats, and many amino acids. At beginning, acetyl-CoA first transfers its 2-carbon acetyl group to the 4-carbon acceptor compound called oxaloacetate to form the 6-carbon compound (citrate) for which the cycle is named. The resulting citrate will have numbers of chemical transformations, whereby it loses one carboxyl group (leading to the 5-carbon compound called alpha-ketoglutarate) and then a second carboxyl group (leading to the 4-carbon compound called succinate). Succinate molecule is further oxidized to fumarate, then malate and finally oxaloacetate. The regeneration of the 4-carbon oxaloacetate, allows the TCA cycle to continue. Oxidation step generates energy that is transferring energy-rich electrons for NAD+ to form NADH in TCA cycle. Each acetyl group will generate 3 NADH in TCA cycle.

## References
PMID 9421904, PMID 1541275, PMID 9097039, PMID 8202364, PMID 9278503, PMID 16738553, PMID 9352899, PMID 3112144, PMID 8905232, PMID 6376123, PMID 6376124, PMID 6352260, PMID 3002435, PMID 9097040